# Cardiolipin Biosynthesis CL(i-14:0/19:0/i-19:0/23:0) (SMP0245714, PW247470)

Organism: Homo sapiens
Category: Metabolite Pathway / Metabolic

## Summary
Cardiolipin (CL) is an important component of the inner mitochondrial membrane where it constitutes about 20% of the total lipid composition. It is essential for the optimal function of numerous enzymes that are involved in mitochondrial energy metabolism (Wikipedia). Cardiolipin biosynthesis occurs mainly in the mitochondria, but there also exists an alternative synthesis route for CDP-diacylglycerol that takes place in the endoplasmic reticulum. This second route may supplement this pathway. All membrane-localized enzymes are coloured dark green in the image. First, dihydroxyacetone phosphate (or glycerone phosphate) from glycolysis is used by the cytosolic enzyme glycerol-3-phosphate dehydrogenase [NAD(+)] to synthesize sn-glycerol 3-phosphate. Second, the mitochondrial outer membrane enzyme glycerol-3-phosphate acyltransferase esterifies an acyl-group to the sn-1 position of sn-glycerol 3-phosphate to form 1-acyl-sn-glycerol 3-phosphate (lysophosphatidic acid or LPA). Third, the enzyme 1-acyl-sn-glycerol-3-phosphate acyltransferase converts LPA into phosphatidic acid (PA or 1,2-diacyl-sn-glycerol 3-phosphate) by esterifying an acyl-group to the sn-2 position of the glycerol backbone. PA is then transferred to the inner mitochondrial membrane to continue cardiolipin synthesis. Fourth, magnesium-dependent phosphatidate cytidylyltransferase catalyzes the conversion of PA into CDP-diacylglycerol. Fifth, CDP-diacylglycerol--glycerol-3-phosphate 3-phosphatidyltransferase synthesizes phosphatidylglycerophosphate (PGP). Sixth, phosphatidylglycerophosphatase and protein-tyrosine phosphatase dephosphorylates PGP to form phosphatidylglycerol (PG). Last, cardiolipin synthase catalyzes the synthesis of cardiolipin by transferring a phosphatidyl group from a second CDP-diacylglycerol to PG. It requires a divalent metal cation cofactor.

## Reactions among these elements
1. Dihydroxyacetone phosphate + NADH => Glycerol 3-phosphate + NAD; enzyme: Glycerol-3-phosphate dehydrogenase [NAD(+)], cytoplasmic (GPD1)
2. Isotetradecanoyl-CoA + Glycerol 3-phosphate => Coenzyme A + LysoPA(i-14:0/0:0); enzyme: Glycerol-3-phosphate acyltransferase (GPAM)

## Proteins
Glycerol-3-phosphate dehydrogenase [NAD(+)], cytoplasmic (GPD1, P21695); 1-Acyl-sn-glycerol-3-phosphate acyltransferase epsilon (AGPAT5, Q9NUQ2); Phosphatidate cytidylyltransferase 2 (CDS2, O95674); CDP-diacylglycerol--glycerol-3-phosphate 3-phosphatidyltransferase, mitochondrial (PGS1, Q32NB8); Phosphatidylglycerophosphatase and protein-tyrosine phosphatase 1 (PTPMT1, Q8WUK0); Cardiolipin synthase (CRLS1, Q9UJA2); Glycerol-3-phosphate acyltransferase

## Genes in the diagram
GPAM

## Metabolites
Coenzyme A; Cytidine monophosphate; Cytidine triphosphate; Dihydroxyacetone phosphate; Glycerol 3-phosphate; Hydrogen Ion; Isotetradecanoyl-CoA; LysoPA(i-14:0/0:0); NAD; NADH; Nonadecanoyl-CoA; PG(16:0/16:0); Phosphate; Pyrophosphate; Water

## References
PMID 16678169, PMID 21173190, PMID 22409430, PMID 16460752, PMID 24549054, PMID 7772607, PMID 14702039, PMID 17974005